One subsystem of AGORA2 Bacillus cereus IS075, a genome-scale metabolic model of Bacillus cereus IS075, version 2.01: 12 reactions and 10 genes.

- ATP + Cobinamide + H+ ⇌ Adenosyl cobinamide + triphosphate(5-) in the cytosol. Cobinamide adenyltransferase (EC 2.5.1.17), no gene assigned.
- Adenosyl cobinamide + ATP → Adenosyl cobinamide phosphate + ADP + H+ in the cytosol. Adenosyl cobinamide kinase (EC 2.7.1.156), no gene assigned.
- Adenosyl cobinamide phosphate + GTP + H+ → Adenosine-GDP-cobinamide + Diphosphate in the cytosol. Adenosyl cobinamide phosphate guanyltransferase (EC 2.7.1.156), no gene assigned.
- Adenosine-GDP-cobinamide + N1-(alpha-D-ribosyl)-5,6-dimethylbenzimidazole → Adenosylcobalamin + GMP + H+ in the cytosol. Adenosylcobalamin 5-phosphate synthase (EC 3.1.3.73), no gene assigned.
- S-Adenosyl-L-methionine + cobalt-precorrin 5 + H2O → Acetaldehyde + S-Adenosyl-L-homocysteine + cobalt-precorrin 6 + H+ in the cytosol. precorrin-5 C1-methyltransferase (EC 2.1.1.-), encoded by WP_000428846.1 or IAU_RS10050.
- S-Adenosyl-L-methionine + Precorrin 1 ⇌ S-Adenosyl-L-homocysteine + dihydrosirohydrochlorin in the cytosol. S adenosyl L methionine precorrin 1 C methyltransferase, encoded by IAU_RS05580 or IAU_RS08975.
- S-Adenosyl-L-methionine + Uroporphyrinogen III ⇌ S-Adenosyl-L-homocysteine + H+ + Precorrin 1 in the cytosol. S adenosyl L methionine uroporphyrinogen III C methyltransferase, encoded by IAU_RS05580 or IAU_RS08975.
- dihydrosirohydrochlorin + NAD+ → H+ + NADH + sirohydrochlorin in the cytosol. sirohydrochlorin dehydrogenase (NAD) (EC 1.3.1.76, 2.1.1.107), encoded by 718220.3.2102_1.peg or 718220.3.2104_2.peg or 718220.3.62_1.peg or 718220.3.64_2.peg.
- Fe2+ + sirohydrochlorin → 3 H+ + Siroheme in the cytosol. sirohydrochlorin ferrochelatase (EC 2.1.1.107, 1.3.1.76, 4.99.1.4), no gene assigned.
- 2 S-Adenosyl-L-methionine + Coproporphyrinogen III → 2 CO2 + 2 5-Deoxyadenosine + 2 L-methionine + Protoporphyrinogen IX in the cytosol. Oxygen Independent coproporphyrinogen-III oxidase (EC 1.3.99.22), encoded by IAU_RS11600.
- ATP + Cob(I)yrinate a,c diamide + H+ → Adenosyl cobyrinate diamide + triphosphate(5-) in the cytosol. cob(I)yrinic acid a,c-diamide adenosyltransferase (EC 2.5.1.17), encoded by 718220.3.2052_30.peg.
- N1-(5-Phospho-alpha-D-ribosyl)-5,6-dimethylbenzimidazole + H2O → phosphate + N1-(alpha-D-ribosyl)-5,6-dimethylbenzimidazole in the cytosol. alpha-ribazole 5-phosphate phosphatase (EC 3.1.3.-), no gene assigned.

Subsystem: Vitamin B12 metabolism